One subsystem of Path2Models BMID000000140926, a genome-scale metabolic model of Geobacter metallireducens (strain GS-15 / ATCC 53774 / DSM 7210): 19 reactions and 40 genes.
The model assigns no subsystems; reactions are grouped by the KEGG pathway of their KEGG reaction, so a group may be only a fragment of its pathway. Arrows are two-way because the pipeline did not curate directions.

reaction | equation | compartment | EC | gene rule | PMID
D-fructose-1,6-bisphosphate D-glyceraldehyde-3-phosphate-lyase (glycerone-phosphate-forming) | D-fructofuranose 1,6-bisphosphate(4-) <=> D-glyceraldehyde 3-phosphate + glycerone phosphate | intracellular | 4.1.2.13 | Gmet_1761 or Gmet_2383 or MetaCyc_GHNY_1788_MONOMER or MetaCyc_GHNY_2422_MONOMER | -
D-glyceraldehyde 3-phosphate:NADP+ oxidoreductase | H2O + NADP(+) + D-glyceraldehyde 3-phosphate <=> 2 H(+) + 3-phospho-D-glycerate + NADPH | intracellular | 1.2.1.9 | Gmet_0789 or Gmet_1045 or Gmet_2087 or Gmet_2289 | -
Sedoheptulose-7-phosphate:D-glyceraldehyde-3-phosphate glycolaldehyde transferase | sedoheptulose 7-phosphate(2-) + D-glyceraldehyde 3-phosphate <=> D-xylulose 5-phosphate(2-) + D-ribose 5-phosphate | intracellular | 2.2.1.1 | Gmet_0178 or Gmet_0551 or Gmet_0552 or MetaCyc_GHNY_2549_MONOMER or MetaCyc_GHNY_179_MONOMER or MetaCyc_GHNY_553_MONOMER or MetaCyc_GHNY_554_MONOMER | -
ATP:D-ribose-5-phosphate diphosphotransferase | H(+) + AMP + 5-phosphoribosyl diphosphate <=> ATP + D-ribose 5-phosphate | intracellular | 2.7.6.1 | Gmet_2848 or MetaCyc_GHNY_2886_MONOMER | -
D-ribose-5-phosphate aldose-ketose-isomerase | D-ribulose 5-phosphate(2-) <=> D-ribose 5-phosphate | intracellular | 5.3.1.20, 5.3.1.6 | Gmet_1604 or Gmet_2621 or MetaCyc_GHNY_1629_MONOMER | -
D-Ribulose-5-phosphate 3-epimerase | D-xylulose 5-phosphate(2-) <=> D-ribulose 5-phosphate(2-) | intracellular | 5.1.3.1 | Gmet_0067 or MetaCyc_GHNY_67_MONOMER | -
6-phospho-D-gluconate:NADP+ 2-oxidoreductase (decarboxylating) | CO(2) + D-ribulose 5-phosphate(2-) + NADPH <=> 6-phosphonatooxy-D-gluconate + NADP(+) | intracellular | 1.1.1.-, 1.1.1.44 | Gmet_2620 or MetaCyc_GHNY_2010_MONOMER or MetaCyc_GHNY_3057_MONOMER or MetaCyc_GHNY_2658_MONOMER | -
6-Phospho-D-glucono-1,5-lactone lactonohydrolase | H2O + 6-O-phosphono-D-glucono-1,5-lactone <=> H(+) + 6-phosphonatooxy-D-gluconate | intracellular | 3.1.1.31 | Gmet_2618 or MetaCyc_GHNY_2656_MONOMER | -
D-glucose-6-phosphate:NADP+ 1-oxidoreductase | H(+) + 6-O-phosphono-D-glucono-1,5-lactone + NADPH <=> NADP(+) + beta-D-glucose 6-phosphate(2-) | intracellular | 1.1.1.49 | Gmet_2619 or MetaCyc_GHNY_2657_MONOMER | -
alpha-D-Glucose 6-phosphate ketol-isomerase | alpha-D-glucose 6-phosphate(2-) <=> beta-D-glucose 6-phosphate(2-) | intracellular | 5.1.3.15, 5.3.1.9 | Gmet_2458 | -
D-Fructose 6-phosphate:D-glyceraldehyde-3-phosphate glycolaldehyde transferase | D-xylulose 5-phosphate(2-) + D-erythrose 4-phosphate(2-) <=> D-glyceraldehyde 3-phosphate + beta-D-fructofuranose 6-phosphate(2-) | intracellular | 2.2.1.1 | Gmet_0178 or Gmet_0551 or Gmet_0552 or MetaCyc_GHNY_2549_MONOMER or MetaCyc_GHNY_179_MONOMER or MetaCyc_GHNY_553_MONOMER or MetaCyc_GHNY_554_MONOMER | -
sedoheptulose-7-phosphate:D-glyceraldehyde-3-phosphate glyceronetransferase | D-erythrose 4-phosphate(2-) + beta-D-fructofuranose 6-phosphate(2-) <=> sedoheptulose 7-phosphate(2-) + D-glyceraldehyde 3-phosphate | intracellular | 2.2.1.2 | Gmet_0497 or MetaCyc_GHNY_499_MONOMER | -
ATP:D-fructose-6-phosphate 1-phosphotransferase | H(+) + D-fructofuranose 1,6-bisphosphate(4-) + ADP <=> ATP + beta-D-fructofuranose 6-phosphate(2-) | intracellular | 2.7.1.11 | Gmet_0938 or Gmet_1640 or Gmet_1921 or MetaCyc_GHNY_946_MONOMER or MetaCyc_GHNY_1665_MONOMER | -
D-Fructose-1,6-bisphosphate 1-phosphohydrolase | H2O + D-fructofuranose 1,6-bisphosphate(4-) <=> beta-D-fructofuranose 6-phosphate(2-) + phosphate | intracellular | 3.1.3.11 | Gmet_1921 or Gmet_0938 or Gmet_1640 or MetaCyc_GHNY_1957_MONOMER | -
alpha-D-Glucose 6-phosphate ketol-isomerase | beta-D-fructofuranose 6-phosphate(2-) <=> alpha-D-glucose 6-phosphate(2-) | intracellular | 5.3.1.9 | Gmet_2458 or MetaCyc_GHNY_2497_MONOMER | -
ADP:D-fructose-6-phosphate 1-phosphotransferase | H(+) + AMP + D-fructofuranose 1,6-bisphosphate(4-) <=> ADP + beta-D-fructofuranose 6-phosphate(2-) | intracellular | 2.7.1.146 | Gmet_0938 or Gmet_1640 or Gmet_1921 | -
glyceraldehyde ferredoxin oxidoreductase | H(+) + reduced ferredoxin + D-glycerate <=> oxidized ferredoxin + H2O + D-glyceraldehyde | intracellular | 1.2.7.5 | Gmet_1045 or Gmet_2087 or Gmet_2289 | -
ATP:2-dehydro-3-deoxy-D-gluconate 6-phosphotransferase | H(+) + 2-dehydro-3-deoxy-6-phosphonato-D-gluconate(3-) + ADP <=> ATP + 2-dehydro-3-deoxy-D-gluconate | intracellular | 2.7.1.45 | - | -
D-Glucono-1,5-lactone lactonohydrolase | H2O + D-glucono-1,5-lactone <=> H(+) + D-gluconate | intracellular | 3.1.1.17 | - | -

Genes: Gmet_1761, Gmet_2383, MetaCyc_GHNY_1788_MONOMER, MetaCyc_GHNY_2422_MONOMER, Gmet_0938, Gmet_1640, Gmet_1921, MetaCyc_GHNY_946_MONOMER, MetaCyc_GHNY_1665_MONOMER, MetaCyc_GHNY_1957_MONOMER, Gmet_2458, MetaCyc_GHNY_2497_MONOMER, Gmet_0789, Gmet_1045, Gmet_2087, Gmet_2289, Gmet_2848, MetaCyc_GHNY_2886_MONOMER, Gmet_0178, Gmet_0551, Gmet_0552, MetaCyc_GHNY_2549_MONOMER, MetaCyc_GHNY_179_MONOMER, MetaCyc_GHNY_553_MONOMER, MetaCyc_GHNY_554_MONOMER, Gmet_1604, Gmet_2621, MetaCyc_GHNY_1629_MONOMER, Gmet_0067, MetaCyc_GHNY_67_MONOMER, Gmet_2620, MetaCyc_GHNY_2010_MONOMER, MetaCyc_GHNY_3057_MONOMER, MetaCyc_GHNY_2658_MONOMER, Gmet_2618, MetaCyc_GHNY_2656_MONOMER, Gmet_2619, MetaCyc_GHNY_2657_MONOMER, Gmet_0497, MetaCyc_GHNY_499_MONOMER

Subsystem: Pentose phosphate pathway